Ascorbate and aldarate metabolism in Lacticaseibacillus casei 5b
Subsystem of Lactobacillus casei 5b (Tjmoutinho/Lactobacillus), a genome-scale metabolic model of Lacticaseibacillus casei 5b. It holds 3 reactions and 4 genes.
The model file names no subsystems; reactions are grouped by the subsystem or pathway that their identifiers have in BiGG, VMH, KEGG or MetaCyc, so a group may be only a fragment of its pathway.

1. galactarate hydro-lyase (5-dehydro-4-deoxy-D-glucarate-forming) (rxn03887_c), EC 4.2.1.42
   D-Mucic acid → H2O + 5-Dehydro-4-deoxy-D-glucarate  (cytosol)
   Genes: 1378069_._5_._peg_._2141 or 1378069_._5_._peg_._773

2. L-ascorbate 6-phosphate lactonase (rxn07492_c), EC 3.1.1.-
   H2O + L-Ascorbate 6-phosphate → 3-keto-L-gulonate-6-phosphate  (cytosol)
   Genes: 1378069_._5_._peg_._1444

3. rxn07493 (rxn07493_c), EC 2.7.7.-, 2.7.7.69
   Phosphate + H+ + GDP-L-galactose ⇌ GDP + L-Galactose 1-phosphate  (cytosol)
   Genes: 1378069_._5_._peg_._982